NP_bin_49_pep (JianfengLiu1/Biohydrogen_GEMs_iMeta): Metabolite Repair
Organism: an organism or community that the file does not name
8 reactions and 2 genes.
The model file names no subsystems; reactions are grouped by the subsystem or pathway that their identifiers have in BiGG, VMH, KEGG or MetaCyc, so a group may be only a fragment of its pathway.

1. NADH hydratase
   H2O + NADH => (R)-NADHX  (cytosol)
   Genes: NP_bin_49_GM001323 (can also be spontaneous)

2. NADHX epimerase
   Adenosine 5'-(3-{5-[(2S)-5-carbamoyl-2-hydroxy-3,4-dihydropyridin-1-yl]-5-deoxy-?-D-ribofuranosyl} dihydrogen diphosphate) <=> (R)-NADHX  (cytosol)
   Genes: NP_bin_49_GM000223

3. NADH hydratase
   H2O + NADH => Adenosine 5'-(3-{5-[(2S)-5-carbamoyl-2-hydroxy-3,4-dihydropyridin-1-yl]-5-deoxy-?-D-ribofuranosyl} dihydrogen diphosphate)  (cytosol)
   Genes: NP_bin_49_GM001323 (can also be spontaneous)

4. NADHX dehydratase
   ADP + Adenosine 5'-(3-{5-[(2S)-5-carbamoyl-2-hydroxy-3,4-dihydropyridin-1-yl]-5-deoxy-?-D-ribofuranosyl} dihydrogen diphosphate) => AMP + H+ + NADH + Phosphate  (cytosol)
   Genes: NP_bin_49_GM000223

5. NADPH hydratase
   H2O + NADPH => (R)-NADPHX  (cytosol)
   Genes: NP_bin_49_GM001323 (can also be spontaneous)

6. NADPHX epimerase
   (R)-NADPHX <=> (S)-NADPHX  (cytosol)
   Genes: NP_bin_49_GM000223

7. NADPHX dehydratase
   ADP + (S)-NADPHX => AMP + H+ + NADPH + Phosphate  (cytosol)
   Genes: NP_bin_49_GM000223

8. NADPH hydratase
   H2O + NADPH => (S)-NADPHX  (cytosol)
   Genes: NP_bin_49_GM001323 (can also be spontaneous)

Genes: NP_bin_49_GM001323, NP_bin_49_GM000223